KBase model GCF_001586215.1: Biotin metabolism
Organism: Corynebacterium simulans
4 reactions and 4 genes.
The model file names no subsystems; reactions are grouped by the subsystem or pathway that their identifiers have in BiGG, VMH, KEGG or MetaCyc, so a group may be only a fragment of its pathway.

1. 6-Carboxyhyxanoate:CoA ligase (AMP-forming), EC 6.2.1.14
   ATP + CoA + Pimelate => PPi + AMP + H+ + Pimeloyl-CoA  (cytosol)
   Genes: WM42_RS12120
   KEGG R03209

2. 6-Carboxyhexanoyl-CoA:L-alanine C-carboxyhexanoyltransferase (decarboxylating), EC 2.3.1.47
   L-Alanine + H+ + Pimeloyl-CoA => CoA + CO2 + 8-Amino-7-oxononanoate  (cytosol)
   Genes: WM42_RS12125
   KEGG R03210

3. S-Adenosyl-L-methionine:8-amino-7-oxononanoate aminotransferase, EC 2.6.1.62
   S-Adenosyl-L-methionine + 8-Amino-7-oxononanoate <=> 7-8-Diaminononanoate + S-Adenosyl-4-methylthio-2-oxobutanoate  (cytosol)
   Genes: WM42_RS06355
   KEGG R03231

4. 7,8-Diaminononanoate:carbon-dioxide cyclo-ligase, EC 6.3.3.3
   ATP + CO2 + 7-8-Diaminononanoate => ADP + Phosphate + 3 H+ + Dethiobiotin  (cytosol)
   Genes: WM42_RS06360
   KEGG R03182

Genes: WM42_RS06355, WM42_RS12120, WM42_RS06360, WM42_RS12125